Fatty acid metabolism - Epidermidibacterium keratini
KEGG pathway eke01212
Organism: Epidermidibacterium keratini (Prokaryotes > Bacteria > Actinomycetota > Epidermidibacterium)
Genes are placed on KEGG's reference pathway by orthology. The organism may not use every step.
Class: Pathway map

beta-Oxidation (module M00087, complete in this genome):
Step 1: Palmitoyl-CoA => trans-Hexadec-2-enoyl-CoA. Palmitoyl-CoA + FAD <=> trans-Hexadec-2-enoyl-CoA + FADH2 (R01279, EC 1.3.3.6, 1.3.8.7, 1.3.8.8). Catalysed by acyl-CoA oxidase: EK0264_18075; acyl-CoA dehydrogenase: EK0264_04335, EK0264_06090, EK0264_06215, EK0264_07465, EK0264_10020, EK0264_10265, EK0264_10775, EK0264_13220, EK0264_13535, EK0264_13960; long-chain-acyl-CoA dehydrogenase: EK0264_10310.
Step 2: trans-Hexadec-2-enoyl-CoA <=> (S)-3-Hydroxyhexadecanoyl-CoA. (S)-3-Hydroxyhexadecanoyl-CoA <=> trans-Hexadec-2-enoyl-CoA + H2O (R04738, EC 4.2.1.17). Catalysed by enoyl-CoA hydratase: EK0264_06175, EK0264_11445, EK0264_16685.
Step 3: (S)-3-Hydroxyhexadecanoyl-CoA <=> 3-Oxopalmitoyl-CoA. (S)-3-Hydroxyhexadecanoyl-CoA + NAD+ <=> 3-Oxopalmitoyl-CoA + NADH + H+ (R04737, EC 1.1.1.35). Catalysed by 3-hydroxyacyl-CoA dehydrogenase: EK0264_06305.
Step 4: 3-Oxopalmitoyl-CoA <=> Tetradecanoyl-CoA + Acetyl-CoA. Tetradecanoyl-CoA + Acetyl-CoA <=> CoA + 3-Oxopalmitoyl-CoA (R03991, EC 2.3.1.16). Catalysed by acetyl-CoA acyltransferase: EK0264_09255, EK0264_17950.
Step 5: Tetradecanoyl-CoA => trans-Tetradec-2-enoyl-CoA. Tetradecanoyl-CoA + FAD <=> trans-Tetradec-2-enoyl-CoA + FADH2 (R03990, EC 1.3.3.6, 1.3.8.7, 1.3.8.8). Catalysed by acyl-CoA oxidase: EK0264_18075; acyl-CoA dehydrogenase: EK0264_04335, EK0264_06090, EK0264_06215, EK0264_07465, EK0264_10020, EK0264_10265, EK0264_10775, EK0264_13220, EK0264_13535, EK0264_13960; long-chain-acyl-CoA dehydrogenase: EK0264_10310.
Step 6: trans-Tetradec-2-enoyl-CoA <=> (S)-3-Hydroxytetradecanoyl-CoA. (S)-3-Hydroxytetradecanoyl-CoA <=> trans-Tetradec-2-enoyl-CoA + H2O (R04740, EC 4.2.1.17). Catalysed by enoyl-CoA hydratase: EK0264_06175, EK0264_11445, EK0264_16685.
Step 7: (S)-3-Hydroxytetradecanoyl-CoA <=> 3-Oxotetradecanoyl-CoA. (S)-3-Hydroxytetradecanoyl-CoA + NAD+ <=> 3-Oxotetradecanoyl-CoA + NADH (R04739, EC 1.1.1.35). Catalysed by 3-hydroxyacyl-CoA dehydrogenase: EK0264_06305.
Step 8: 3-Oxotetradecanoyl-CoA <=> Lauroyl-CoA + Acetyl-CoA. Lauroyl-CoA + Acetyl-CoA <=> CoA + 3-Oxotetradecanoyl-CoA (R03858, EC 2.3.1.16). Catalysed by acetyl-CoA acyltransferase: EK0264_09255, EK0264_17950.
Step 9: Lauroyl-CoA => 2-trans-Dodecenoyl-CoA. Lauroyl-CoA + FAD <=> 2-trans-Dodecenoyl-CoA + FADH2 (R03857, EC 1.3.3.6, 1.3.8.7, 1.3.8.8). Catalysed by acyl-CoA oxidase: EK0264_18075; acyl-CoA dehydrogenase: EK0264_04335, EK0264_06090, EK0264_06215, EK0264_07465, EK0264_10020, EK0264_10265, EK0264_10775, EK0264_13220, EK0264_13535, EK0264_13960; long-chain-acyl-CoA dehydrogenase: EK0264_10310.
Step 10: 2-trans-Dodecenoyl-CoA <=> (S)-3-Hydroxydodecanoyl-CoA. (S)-3-Hydroxydodecanoyl-CoA <=> 2-trans-Dodecenoyl-CoA + H2O (R04170, EC 4.2.1.17). Catalysed by enoyl-CoA hydratase: EK0264_06175, EK0264_11445, EK0264_16685.
Step 11: (S)-3-Hydroxydodecanoyl-CoA <=> 3-Oxododecanoyl-CoA. (S)-3-Hydroxydodecanoyl-CoA + NAD+ <=> 3-Oxododecanoyl-CoA + NADH + H+ (R04741, EC 1.1.1.35). Catalysed by 3-hydroxyacyl-CoA dehydrogenase: EK0264_06305.
Step 12: 3-Oxododecanoyl-CoA <=> Decanoyl-CoA + Acetyl-CoA. Decanoyl-CoA + Acetyl-CoA <=> CoA + 3-Oxododecanoyl-CoA (R04742, EC 2.3.1.16). Catalysed by acetyl-CoA acyltransferase: EK0264_09255, EK0264_17950.
Step 13: Decanoyl-CoA => trans-Dec-2-enoyl-CoA. Decanoyl-CoA + FAD <=> trans-Dec-2-enoyl-CoA + FADH2 (R04754, EC 1.3.3.6, 1.3.8.7, 1.3.8.8). Catalysed by acyl-CoA oxidase: EK0264_18075; acyl-CoA dehydrogenase: EK0264_04335, EK0264_06090, EK0264_06215, EK0264_07465, EK0264_10020, EK0264_10265, EK0264_10775, EK0264_13220, EK0264_13535, EK0264_13960; long-chain-acyl-CoA dehydrogenase: EK0264_10310.
Step 14: trans-Dec-2-enoyl-CoA <=> (S)-Hydroxydecanoyl-CoA. (S)-Hydroxydecanoyl-CoA <=> trans-Dec-2-enoyl-CoA + H2O (R04744, EC 4.2.1.17). Catalysed by enoyl-CoA hydratase: EK0264_06175, EK0264_11445, EK0264_16685.
Step 15: (S)-Hydroxydecanoyl-CoA <=> 3-Oxodecanoyl-CoA. (S)-Hydroxydecanoyl-CoA + NAD+ <=> 3-Oxodecanoyl-CoA + NADH + H+ (R04743, EC 1.1.1.35). Catalysed by 3-hydroxyacyl-CoA dehydrogenase: EK0264_06305.
Step 16: 3-Oxodecanoyl-CoA <=> Octanoyl-CoA + Acetyl-CoA. Octanoyl-CoA + Acetyl-CoA <=> CoA + 3-Oxodecanoyl-CoA (R03778, EC 2.3.1.16). Catalysed by acetyl-CoA acyltransferase: EK0264_09255, EK0264_17950.
Step 17: Octanoyl-CoA => trans-Oct-2-enoyl-CoA. Octanoyl-CoA + FAD <=> trans-Oct-2-enoyl-CoA + FADH2 (R03777, EC 1.3.3.6, 1.3.8.7, 1.3.8.8). Catalysed by acyl-CoA oxidase: EK0264_18075; acyl-CoA dehydrogenase: EK0264_04335, EK0264_06090, EK0264_06215, EK0264_07465, EK0264_10020, EK0264_10265, EK0264_10775, EK0264_13220, EK0264_13535, EK0264_13960; long-chain-acyl-CoA dehydrogenase: EK0264_10310.
Step 18: trans-Oct-2-enoyl-CoA <=> (S)-3-Hydroxyoctanoyl-CoA. (S)-3-Hydroxyoctanoyl-CoA <=> trans-Oct-2-enoyl-CoA + H2O (R04746, EC 4.2.1.17). Catalysed by enoyl-CoA hydratase: EK0264_06175, EK0264_11445, EK0264_16685.
Step 19: (S)-3-Hydroxyoctanoyl-CoA <=> 3-Oxooctanoyl-CoA. (S)-3-Hydroxyoctanoyl-CoA + NAD+ <=> 3-Oxooctanoyl-CoA + NADH + H+ (R04745, EC 1.1.1.35). Catalysed by 3-hydroxyacyl-CoA dehydrogenase: EK0264_06305.
Step 20: 3-Oxooctanoyl-CoA <=> Hexanoyl-CoA + Acetyl-CoA. Hexanoyl-CoA + Acetyl-CoA <=> CoA + 3-Oxooctanoyl-CoA (R04747, EC 2.3.1.16). Catalysed by acetyl-CoA acyltransferase: EK0264_09255, EK0264_17950.
Step 21: Hexanoyl-CoA => trans-Hex-2-enoyl-CoA. Hexanoyl-CoA + FAD <=> trans-Hex-2-enoyl-CoA + FADH2 (R04751, EC 1.3.3.6, 1.3.8.7, 1.3.8.8). Catalysed by acyl-CoA oxidase: EK0264_18075; acyl-CoA dehydrogenase: EK0264_04335, EK0264_06090, EK0264_06215, EK0264_07465, EK0264_10020, EK0264_10265, EK0264_10775, EK0264_13220, EK0264_13535, EK0264_13960; long-chain-acyl-CoA dehydrogenase: EK0264_10310.
Step 22: trans-Hex-2-enoyl-CoA <=> (S)-Hydroxyhexanoyl-CoA. (S)-Hydroxyhexanoyl-CoA <=> trans-Hex-2-enoyl-CoA + H2O (R04749, EC 4.2.1.17). Catalysed by enoyl-CoA hydratase: EK0264_06175, EK0264_11445, EK0264_16685.
Step 23: (S)-Hydroxyhexanoyl-CoA <=> 3-Oxohexanoyl-CoA. (S)-Hydroxyhexanoyl-CoA + NAD+ <=> 3-Oxohexanoyl-CoA + NADH + H+ (R04748, EC 1.1.1.35). Catalysed by 3-hydroxyacyl-CoA dehydrogenase: EK0264_06305.
Step 24: 3-Oxohexanoyl-CoA <=> Butanoyl-CoA + Acetyl-CoA. Acetyl-CoA + Butanoyl-CoA <=> CoA + 3-Oxohexanoyl-CoA (R01177, EC 2.3.1.16, 2.3.1.9). Catalysed by acetyl-CoA C-acetyltransferase: EK0264_00885, EK0264_02170, EK0264_07670, EK0264_10340, EK0264_14050, EK0264_16525, EK0264_19130; acetyl-CoA acyltransferase: EK0264_09255, EK0264_17950.
Step 25: Butanoyl-CoA <=> Crotonoyl-CoA. Butanoyl-CoA + FAD <=> FADH2 + Crotonoyl-CoA (R01175, EC 1.3.3.6, 1.3.8.7). Catalysed by acyl-CoA oxidase: EK0264_18075; acyl-CoA dehydrogenase: EK0264_04335, EK0264_06090, EK0264_06215, EK0264_07465, EK0264_10020, EK0264_10265, EK0264_10775, EK0264_13220, EK0264_13535, EK0264_13960.
Step 26: Crotonoyl-CoA <=> (S)-3-Hydroxybutanoyl-CoA. (S)-3-Hydroxybutanoyl-CoA <=> Crotonoyl-CoA + H2O (R03026, EC 4.2.1.17). Catalysed by enoyl-CoA hydratase: EK0264_06175, EK0264_11445, EK0264_16685.
Step 27: (S)-3-Hydroxybutanoyl-CoA <=> Acetoacetyl-CoA. (S)-3-Hydroxybutanoyl-CoA + NAD+ <=> Acetoacetyl-CoA + NADH + H+ (R01975, EC 1.1.1.35). Catalysed by 3-hydroxyacyl-CoA dehydrogenase: EK0264_06305.
Step 28: Acetoacetyl-CoA <=> Acetyl-CoA. 2 Acetyl-CoA <=> CoA + Acetoacetyl-CoA (R00238, EC 2.3.1.16, 2.3.1.9). Catalysed by acetyl-CoA C-acetyltransferase: EK0264_00885, EK0264_02170, EK0264_07670, EK0264_10340, EK0264_14050, EK0264_16525, EK0264_19130; acetyl-CoA acyltransferase: EK0264_09255, EK0264_17950.

Fatty acid biosynthesis, initiation (module M00082, complete in this genome):
Step 1: Acetyl-CoA => Malonyl-CoA. ATP + Acetyl-CoA + HCO3- <=> ADP + Orthophosphate + Malonyl-CoA (R00742, EC 6.4.1.2). Catalysed by acetyl-CoA carboxylase biotin carboxyl carrier protein: EK0264_16115; acetyl-CoA/propionyl-CoA/long-chain acyl-CoA carboxylase, biotin carboxylase, biotin carboxyl carrier protein: EK0264_15245; acetyl-CoA/propionyl-CoA carboxylase carboxyl transferase subunit: EK0264_02570.
Step 2: Malonyl-CoA => Malonyl-[acyl-carrier protein]. Malonyl-CoA + Acyl-carrier protein <=> CoA + Malonyl-[acyl-carrier protein] (R01626, EC 2.3.1.39). Catalysed by [acyl-carrier-protein] S-malonyltransferase: EK0264_02550.
Step 3: From the substrate of step 1: Acetyl-CoA => Acetyl-[acyl-carrier protein]. Reaction R01624. No gene is listed for this step.
Step 4: Acetyl-[acyl-carrier protein] + Malonyl-[acyl-carrier protein] => Acetoacetyl-[acp]. Acetyl-[acyl-carrier protein] + Malonyl-[acyl-carrier protein] <=> Acetoacetyl-[acp] + CO2 + Acyl-carrier protein (R04355, EC 2.3.1.179). Catalysed by 3-oxoacyl-[acyl-carrier-protein] synthase II: EK0264_02565, EK0264_03370.
- Alternative to steps 3-4: Acetyl-CoA + Malonyl-[acyl-carrier protein] => Acetoacetyl-[acp]. Acetyl-CoA + Malonyl-[acyl-carrier protein] <=> Acetoacetyl-[acp] + CoA + CO2 (R10707, EC 2.3.1.180). Catalysed by 3-oxoacyl-[acyl-carrier-protein] synthase III: fabH (EK0264_02555), fabH (EK0264_05365).

Further reactions:
- Acetoacetyl-[acp] => (3R)-3-Hydroxybutanoyl-[acyl-carrier protein]. (3R)-3-Hydroxybutanoyl-[acyl-carrier protein] + NADP+ <=> Acetoacetyl-[acp] + NADPH + H+ (R04533, EC 1.1.1.100). Catalysed by 3-oxoacyl-[acyl-carrier protein] reductase: EK0264_03090, EK0264_06010, EK0264_07385, EK0264_10550, EK0264_10630, EK0264_14105.
- Butyryl-[acp] + Malonyl-[acyl-carrier protein] => 3-Oxohexanoyl-[acp]. Butyryl-[acp] + Malonyl-[acyl-carrier protein] <=> 3-Oxohexanoyl-[acp] + CO2 + Acyl-carrier protein (R04952, EC 2.3.1.179). Catalysed by 3-oxoacyl-[acyl-carrier-protein] synthase II: EK0264_02565, EK0264_03370.
- 3-Oxohexanoyl-[acp] => (3R)-3-Hydroxyhexanoyl-[acyl-carrier protein]. (3R)-3-Hydroxyhexanoyl-[acyl-carrier protein] + NADP+ <=> 3-Oxohexanoyl-[acp] + NADPH + H+ (R04953, EC 1.1.1.100). Catalysed by 3-oxoacyl-[acyl-carrier protein] reductase: EK0264_03090, EK0264_06010, EK0264_07385, EK0264_10550, EK0264_10630, EK0264_14105.
- Hexanoyl-[acp] + Malonyl-[acyl-carrier protein] => 3-Oxooctanoyl-[acp]. Hexanoyl-[acp] + Malonyl-[acyl-carrier protein] <=> 3-Oxooctanoyl-[acp] + CO2 + Acyl-carrier protein (R04957, EC 2.3.1.179). Catalysed by 3-oxoacyl-[acyl-carrier-protein] synthase II: EK0264_02565, EK0264_03370.
- 3-Oxooctanoyl-[acp] => (3R)-3-Hydroxyoctanoyl-[acyl-carrier protein]. (3R)-3-Hydroxyoctanoyl-[acyl-carrier protein] + NADP+ <=> 3-Oxooctanoyl-[acp] + NADPH + H+ (R04536, EC 1.1.1.100). Catalysed by 3-oxoacyl-[acyl-carrier protein] reductase: EK0264_03090, EK0264_06010, EK0264_07385, EK0264_10550, EK0264_10630, EK0264_14105.
- Octanoyl-[acp] + Malonyl-[acyl-carrier protein] => 3-Oxodecanoyl-[acp]. Octanoyl-[acp] + Malonyl-[acyl-carrier protein] <=> 3-Oxodecanoyl-[acp] + CO2 + Acyl-carrier protein (R04960, EC 2.3.1.179). Catalysed by 3-oxoacyl-[acyl-carrier-protein] synthase II: EK0264_02565, EK0264_03370.
- 3-Oxodecanoyl-[acp] => (3R)-3-Hydroxydecanoyl-[acyl-carrier protein]. (3R)-3-Hydroxydecanoyl-[acyl-carrier protein] + NADP+ <=> 3-Oxodecanoyl-[acp] + NADPH (R04534, EC 1.1.1.100). Catalysed by 3-oxoacyl-[acyl-carrier protein] reductase: EK0264_03090, EK0264_06010, EK0264_07385, EK0264_10550, EK0264_10630, EK0264_14105.
- Decanoyl-[acp] + Malonyl-[acyl-carrier protein] => 3-Oxododecanoyl-[acp]. Decanoyl-[acp] + Malonyl-[acyl-carrier protein] <=> 3-Oxododecanoyl-[acp] + CO2 + Acyl-carrier protein (R04963, EC 2.3.1.179). Catalysed by 3-oxoacyl-[acyl-carrier-protein] synthase II: EK0264_02565, EK0264_03370.
- 3-Oxododecanoyl-[acp] => (3R)-3-Hydroxydodecanoyl-[acyl-carrier protein]. (3R)-3-Hydroxydodecanoyl-[acyl-carrier protein] + NADP+ <=> 3-Oxododecanoyl-[acp] + NADPH + H+ (R04964, EC 1.1.1.100). Catalysed by 3-oxoacyl-[acyl-carrier protein] reductase: EK0264_03090, EK0264_06010, EK0264_07385, EK0264_10550, EK0264_10630, EK0264_14105.
- Dodecanoyl-[acyl-carrier protein] + Malonyl-[acyl-carrier protein] => 3-Oxotetradecanoyl-[acp]. Dodecanoyl-[acyl-carrier protein] + Malonyl-[acyl-carrier protein] <=> 3-Oxotetradecanoyl-[acp] + CO2 + Acyl-carrier protein (R04726, EC 2.3.1.179). Catalysed by 3-oxoacyl-[acyl-carrier-protein] synthase II: EK0264_02565, EK0264_03370.
- 3-Oxotetradecanoyl-[acp] => (3R)-3-Hydroxytetradecanoyl-[acyl-carrier protein]. (3R)-3-Hydroxytetradecanoyl-[acyl-carrier protein] + NADP+ <=> 3-Oxotetradecanoyl-[acp] + NADPH + H+ (R04566, EC 1.1.1.100). Catalysed by 3-oxoacyl-[acyl-carrier protein] reductase: EK0264_03090, EK0264_06010, EK0264_07385, EK0264_10550, EK0264_10630, EK0264_14105.
- Tetradecanoyl-[acp] + Malonyl-[acyl-carrier protein] => 3-Oxohexadecanoyl-[acp]. Tetradecanoyl-[acp] + Malonyl-[acyl-carrier protein] <=> 3-Oxohexadecanoyl-[acp] + CO2 + Acyl-carrier protein (R04968, EC 2.3.1.179). Catalysed by 3-oxoacyl-[acyl-carrier-protein] synthase II: EK0264_02565, EK0264_03370.
- 3-Oxohexadecanoyl-[acp] => (3R)-3-Hydroxypalmitoyl-[acyl-carrier protein]. (3R)-3-Hydroxypalmitoyl-[acyl-carrier protein] + NADP+ <=> 3-Oxohexadecanoyl-[acp] + NADPH + H+ (R04543, EC 1.1.1.100). Catalysed by 3-oxoacyl-[acyl-carrier protein] reductase: EK0264_03090, EK0264_06010, EK0264_07385, EK0264_10550, EK0264_10630, EK0264_14105.
- (6Z,9Z,12Z,15Z,18Z,21Z)-Tetracosahexaenoyl-CoA => (2E,6Z,9Z,12Z,15Z,18Z,21Z)-Tetracosaheptaenoyl-CoA. (6Z,9Z,12Z,15Z,18Z,21Z)-Tetracosahexaenoyl-CoA + Oxygen <=> (2E,6Z,9Z,12Z,15Z,18Z,21Z)-Tetracosaheptaenoyl-CoA + Hydrogen peroxide (R07934, EC 1.3.3.6). Catalysed by acyl-CoA oxidase: EK0264_18075.
- (6Z,9Z,12Z,15Z,18Z)-Tetracosapentaenoyl-CoA => (2E,6Z,9Z,12Z,15Z,18Z)-Tetracosahexaenoyl-CoA. (6Z,9Z,12Z,15Z,18Z)-Tetracosapentaenoyl-CoA + Oxygen <=> (2E,6Z,9Z,12Z,15Z,18Z)-Tetracosahexaenoyl-CoA + Hydrogen peroxide (R07950, EC 1.3.3.6). Catalysed by acyl-CoA oxidase: EK0264_18075.
- Hexadecanoic acid => Palmitoyl-CoA. ATP + Hexadecanoic acid + CoA <=> AMP + Palmitoyl-CoA + Diphosphate (R01280, EC 6.2.1.3). Catalysed by long-chain-fatty-acid---CoA ligase: EK0264_00250, EK0264_02035, EK0264_02485, EK0264_07480, EK0264_09975, EK0264_11920, EK0264_16005, EK0264_18115, EK0264_18590.
- Hexadecanoyl-[acp] => 3-Oxostearoyl-[acp]. Hexadecanoyl-[acp] + Malonyl-[acyl-carrier protein] <=> 3-Oxostearoyl-[acp] + Acyl-carrier protein + CO2 (R07762, EC 2.3.1.179). Catalysed by 3-oxoacyl-[acyl-carrier-protein] synthase II: EK0264_02565, EK0264_03370.
- 3-Oxostearoyl-[acp] => (3R)-3-Hydroxyoctadecanoyl-[acyl-carrier protein]. 3-Oxostearoyl-[acp] + NADPH + H+ <=> (3R)-3-Hydroxyoctadecanoyl-[acyl-carrier protein] + NADP+ (R07763, EC 1.1.1.100). Catalysed by 3-oxoacyl-[acyl-carrier protein] reductase: EK0264_03090, EK0264_06010, EK0264_07385, EK0264_10550, EK0264_10630, EK0264_14105.
- Links Stearoyl-CoA and Oleoyl-CoA. Stearoyl-CoA + 2 Ferrocytochrome b5 + Oxygen + 2 H+ <=> Oleoyl-CoA + 2 Ferricytochrome b5 + 2 H2O (R02222, EC 1.14.19.1). Catalysed by stearoyl-CoA desaturase (Delta-9 desaturase): EK0264_13860.

Modules complete in this genome:
- beta-Oxidation, acyl-CoA synthesis (M00086)
- Fatty acid biosynthesis, initiation (M00082)
- beta-Oxidation (M00087)
